One subsystem of AGORA2 Yersinia enterocolitica FORC 002, a genome-scale metabolic model of Yersinia enterocolitica FORC 002, version 2.01: 189 reactions and 30 genes (part 2 of 2).

98. anteisoheptadecanoyl-CDPdiacylglycerolsn-glycerol-3-phosphate 3-phosphatidyltransferase, EC 2.7.8.5
   CDP-1,2-dianteisoheptadecanoylglycerol (14-methyl-hexadecanoyl, anteiso-C17) + Glycerol 3-phosphate => CMP + H+ + Phosphatidylglycerophosphate (14-methyl-hexadecanoyl, anteiso-C17)  (cytosol)
   Genes: Yersinia_enterocolitica_FORC_002__.RAST.CDS.1753

99. anteisoheptadecanoyl-Phosphatidylglycerophosphate phosphohydrolase, EC 3.1.3.27
   H2O + Phosphatidylglycerophosphate (14-methyl-hexadecanoyl, anteiso-C17) => Phosphatidylglycerol (14-methyl-hexadecanoyl, anteiso-C17) + phosphate  (cytosol)
   Genes: Yersinia_enterocolitica_FORC_002__.RAST.CDS.1054 or Yersinia_enterocolitica_FORC_002__.RAST.CDS.2261

100. anteisoheptadecanoyl-CDPdiacylglycerol-serine O-phosphatidyltransferase, EC 2.7.8.8
   CDP-1,2-dianteisoheptadecanoylglycerol (14-methyl-hexadecanoyl, anteiso-C17) + L-serine => CMP + H+ + Phosphatidylserine (14-methyl-hexadecanoyl, anteiso-C17)  (cytosol)
   Genes: Yersinia_enterocolitica_FORC_002__.RAST.CDS.135 or Yersinia_enterocolitica_FORC_002__.RAST.CDS.953

101. anteisoheptadecanoyl-phosphatidylserine decarboxylase, EC 4.1.1.65
   H+ + Phosphatidylserine (14-methyl-hexadecanoyl, anteiso-C17) => CO2 + Phosphatidylethanolamine (14-methyl-hexadecanoyl, anteiso-C17)  (cytosol)
   Genes: Yersinia_enterocolitica_FORC_002__.RAST.CDS.409

102. isotetradecanoyl-glycerol-3-phosphate O-acyltransferase, EC 2.3.1.15
   Glycerol 3-phosphate + H+ + fa1coa,Iso-C14:0 CoA Isotetradecanoyl-CoA => 1-isotetradecanoyl-sn-glycerol 3-phosphate (12-methyl-tridecanoyl, iso-C14) + CoA  (cytosol)
   Genes: Yersinia_enterocolitica_FORC_002__.RAST.CDS.4059 or (Yersinia_enterocolitica_FORC_002__.RAST.CDS.3796 and Yersinia_enterocolitica_FORC_002__.RAST.CDS.2631)

103. isotetradecanoyl-1-acylglycerol-3-phosphate O-acyltransferase, EC 2.3.1.51
   1-isotetradecanoyl-sn-glycerol 3-phosphate (12-methyl-tridecanoyl, iso-C14) + fa1coa,Iso-C14:0 CoA Isotetradecanoyl-CoA => CoA + H+ + 1,2-diisotetradecanoyl-sn-glycerol 3-phosphate (12-methyl-tridecanoyl, iso-C14)  (cytosol)
   Genes: Yersinia_enterocolitica_FORC_002__.RAST.CDS.3771

104. isotetradecanoyl-phosphatidate cytidylyltransferase, EC 2.7.7.41
   CTP + H+ + 1,2-diisotetradecanoyl-sn-glycerol 3-phosphate (12-methyl-tridecanoyl, iso-C14) => CDP-1,2-diisotetradecanoylglycerol (12-methyl-tridecanoyl, iso-C14) + Diphosphate  (cytosol)
   Genes: Yersinia_enterocolitica_FORC_002__.RAST.CDS.3488

105. isotetradecanoyl-CDPdiacylglycerolsn-glycerol-3-phosphate 3-phosphatidyltransferase, EC 2.7.8.5
   CDP-1,2-diisotetradecanoylglycerol (12-methyl-tridecanoyl, iso-C14) + Glycerol 3-phosphate => CMP + H+ + Phosphatidylglycerophosphate (12-methyltridecanoyl, iso-C14)  (cytosol)
   Genes: Yersinia_enterocolitica_FORC_002__.RAST.CDS.1753

106. isotetradecanoyl-Phosphatidylglycerophosphate phosphohydrolase, EC 3.1.3.27
   H2O + Phosphatidylglycerophosphate (12-methyltridecanoyl, iso-C14) => Phosphatidylglycerol (12-methyltridecanoyl, iso-C14) + phosphate  (cytosol)
   Genes: Yersinia_enterocolitica_FORC_002__.RAST.CDS.1054 or Yersinia_enterocolitica_FORC_002__.RAST.CDS.2261

107. isotetradecanoyl-CDPdiacylglycerol-serine O-phosphatidyltransferase, EC 2.7.8.8
   CDP-1,2-diisotetradecanoylglycerol (12-methyl-tridecanoyl, iso-C14) + L-serine => CMP + H+ + Phosphatidylserine (12-methyl-tridecanoyl, iso-C14)  (cytosol)
   Genes: Yersinia_enterocolitica_FORC_002__.RAST.CDS.135 or Yersinia_enterocolitica_FORC_002__.RAST.CDS.953

108. isotetradecanoyl-phosphatidylserine decarboxylase, EC 4.1.1.65
   H+ + Phosphatidylserine (12-methyl-tridecanoyl, iso-C14) => CO2 + Phosphatidylethanolamine (12-methyl-tridecanoyl, iso-C14)  (cytosol)
   Genes: Yersinia_enterocolitica_FORC_002__.RAST.CDS.409

109. isopentadecanoyl-glycerol-3-phosphate O-acyltransferase, EC 2.3.1.15
   Glycerol 3-phosphate + H+ + fa3coa,Iso-C15:0 CoA Isopentadecanoyl-CoA => 1-isopentadecanoyl-sn-glycerol 3-phosphate (13-methyl-tetradecanoyl, iso-C15) + CoA  (cytosol)
   Genes: Yersinia_enterocolitica_FORC_002__.RAST.CDS.4059 or (Yersinia_enterocolitica_FORC_002__.RAST.CDS.2631 and Yersinia_enterocolitica_FORC_002__.RAST.CDS.3796)

110. isopentadecanoyl-1-acylglycerol-3-phosphate O-acyltransferase, EC 2.3.1.51
   1-isopentadecanoyl-sn-glycerol 3-phosphate (13-methyl-tetradecanoyl, iso-C15) + fa3coa,Iso-C15:0 CoA Isopentadecanoyl-CoA => CoA + H+ + 1,2-diisopentadecanoyl-sn-glycerol 3-phosphate (13-methyl-tetradecanoyl, iso-C15)  (cytosol)
   Genes: Yersinia_enterocolitica_FORC_002__.RAST.CDS.3771

111. isopentadecanoyl-phosphatidate cytidylyltransferase, EC 2.7.7.41
   CTP + H+ + 1,2-diisopentadecanoyl-sn-glycerol 3-phosphate (13-methyl-tetradecanoyl, iso-C15) => CDP-1,2-diisopentadecanoylglycerol (13-methyl-tetradecanoyl, iso-C15) + Diphosphate  (cytosol)
   Genes: Yersinia_enterocolitica_FORC_002__.RAST.CDS.3488

112. isopentadecanoyl-CDPdiacylglycerolsn-glycerol-3-phosphate 3-phosphatidyltransferase, EC 2.7.8.5
   CDP-1,2-diisopentadecanoylglycerol (13-methyl-tetradecanoyl, iso-C15) + Glycerol 3-phosphate => CMP + H+ + Phosphatidylglycerophosphate (13-methyltetradecanoyl, iso-C15)  (cytosol)
   Genes: Yersinia_enterocolitica_FORC_002__.RAST.CDS.1753

113. isopentadecanoyl-Phosphatidylglycerophosphate phosphohydrolase, EC 3.1.3.27
   H2O + Phosphatidylglycerophosphate (13-methyltetradecanoyl, iso-C15) => Phosphatidylglycerol (13-methyltetradecanoyl, iso-C15) + phosphate  (cytosol)
   Genes: Yersinia_enterocolitica_FORC_002__.RAST.CDS.1054 or Yersinia_enterocolitica_FORC_002__.RAST.CDS.2261

114. isopentadecanoyl-CDPdiacylglycerol-serine O-phosphatidyltransferase, EC 2.7.8.8
   CDP-1,2-diisopentadecanoylglycerol (13-methyl-tetradecanoyl, iso-C15) + L-serine => CMP + H+ + Phosphatidylserine (13-methyl-tetradecanoyl, iso-C15)  (cytosol)
   Genes: Yersinia_enterocolitica_FORC_002__.RAST.CDS.953 or Yersinia_enterocolitica_FORC_002__.RAST.CDS.135

115. isopentadecanoyl-phosphatidylserine decarboxylase, EC 4.1.1.65
   H+ + Phosphatidylserine (13-methyl-tetradecanoyl, iso-C15) => CO2 + Phosphatidylethanolamine (13-methyl-tetradecanoyl, iso-C15)  (cytosol)
   Genes: Yersinia_enterocolitica_FORC_002__.RAST.CDS.409

116. isohexadecanoyl-glycerol-3-phosphate O-acyltransferase, EC 2.3.1.15
   Glycerol 3-phosphate + H+ + fa6coa,Iso-C16:0 CoA Isohexadecanoyl-CoA => 1-isohexadecanoyl-sn-glycerol 3-phosphate (14-methyl-pentadecanoyl, iso-C16) + CoA  (cytosol)
   Genes: Yersinia_enterocolitica_FORC_002__.RAST.CDS.4059 or (Yersinia_enterocolitica_FORC_002__.RAST.CDS.3796 and Yersinia_enterocolitica_FORC_002__.RAST.CDS.2631)

117. isohexadecanoyl-1-acylglycerol-3-phosphate O-acyltransferase, EC 2.3.1.51
   1-isohexadecanoyl-sn-glycerol 3-phosphate (14-methyl-pentadecanoyl, iso-C16) + fa6coa,Iso-C16:0 CoA Isohexadecanoyl-CoA => CoA + H+ + 1,2-diisohexadecanoyl-sn-glycerol 3-phosphate (14-methyl-pentadecanoyl, iso-C16)  (cytosol)
   Genes: Yersinia_enterocolitica_FORC_002__.RAST.CDS.3771

118. isohexadecanoyl-phosphatidate cytidylyltransferase, EC 2.7.7.41
   CTP + H+ + 1,2-diisohexadecanoyl-sn-glycerol 3-phosphate (14-methyl-pentadecanoyl, iso-C16) => CDP-1,2-diisohexadecanoylglycerol (14-methyl-pentadecanoyl, iso-C16) + Diphosphate  (cytosol)
   Genes: Yersinia_enterocolitica_FORC_002__.RAST.CDS.3488

119. isohexadecanoyl-CDPdiacylglycerolsn-glycerol-3-phosphate 3-phosphatidyltransferase, EC 2.7.8.5
   CDP-1,2-diisohexadecanoylglycerol (14-methyl-pentadecanoyl, iso-C16) + Glycerol 3-phosphate => CMP + H+ + Phosphatidylglycerophosphate (14-methylpentadecanoyl, iso-C16)  (cytosol)
   Genes: Yersinia_enterocolitica_FORC_002__.RAST.CDS.1753

120. isohexadecanoyl-Phosphatidylglycerophosphate phosphohydrolase, EC 3.1.3.27
   H2O + Phosphatidylglycerophosphate (14-methylpentadecanoyl, iso-C16) => Phosphatidylglycerol (14-methylpentadecanoyl, iso-C16) + phosphate  (cytosol)
   Genes: Yersinia_enterocolitica_FORC_002__.RAST.CDS.1054 or Yersinia_enterocolitica_FORC_002__.RAST.CDS.2261

121. isohexadecanoyl-CDPdiacylglycerol-serine O-phosphatidyltransferase, EC 2.7.8.8
   CDP-1,2-diisohexadecanoylglycerol (14-methyl-pentadecanoyl, iso-C16) + L-serine => CMP + H+ + Phosphatidylserine (14-methyl-pentadecanoyl, iso-C16)  (cytosol)
   Genes: Yersinia_enterocolitica_FORC_002__.RAST.CDS.953 or Yersinia_enterocolitica_FORC_002__.RAST.CDS.135

122. isohexadecanoyl-phosphatidylserine decarboxylase, EC 4.1.1.65
   H+ + Phosphatidylserine (14-methyl-pentadecanoyl, iso-C16) => CO2 + Phosphatidylethanolamine (14-methyl-pentadecanoyl, iso-C16)  (cytosol)
   Genes: Yersinia_enterocolitica_FORC_002__.RAST.CDS.409

123. isoheptadecanoyl-glycerol-3-phosphate O-acyltransferase, EC 2.3.1.15
   Glycerol 3-phosphate + fa11coa, Iso-C17:0 CoA Isoheptadecanoyl-CoA => 1-isoheptadecanoyl-sn-glycerol 3-phosphate (15-methyl-hexadecanoyl, iso-C17) + CoA  (cytosol)
   Genes: Yersinia_enterocolitica_FORC_002__.RAST.CDS.4059 or (Yersinia_enterocolitica_FORC_002__.RAST.CDS.2631 and Yersinia_enterocolitica_FORC_002__.RAST.CDS.3796)

124. isoheptadecanoyl-1-acylglycerol-3-phosphate O-acyltransferase, EC 2.3.1.51
   1-isoheptadecanoyl-sn-glycerol 3-phosphate (15-methyl-hexadecanoyl, iso-C17) + fa11coa, Iso-C17:0 CoA Isoheptadecanoyl-CoA => CoA + 1,2-diisoheptadecanoyl-sn-glycerol 3-phosphate (15-methyl-hexadecanoyl, iso-C17)  (cytosol)
   Genes: Yersinia_enterocolitica_FORC_002__.RAST.CDS.3771

125. isoheptadecanoyl-phosphatidate cytidylyltransferase, EC 2.7.7.41
   CTP + H+ + 1,2-diisoheptadecanoyl-sn-glycerol 3-phosphate (15-methyl-hexadecanoyl, iso-C17) => CDP-1,2-diisoheptadecanoylglycerol (15-methyl-hexadecanoyl, iso-C17) + Diphosphate  (cytosol)
   Genes: Yersinia_enterocolitica_FORC_002__.RAST.CDS.3488

126. isoheptadecanoyl-CDPdiacylglycerolsn-glycerol-3-phosphate 3-phosphatidyltransferase, EC 2.7.8.5
   CDP-1,2-diisoheptadecanoylglycerol (15-methyl-hexadecanoyl, iso-C17) + Glycerol 3-phosphate => CMP + H+ + Phosphatidylglycerophosphate (15-methyl-hexadecanoyl, iso-C17)  (cytosol)
   Genes: Yersinia_enterocolitica_FORC_002__.RAST.CDS.1753

127. isoheptadecanoyl-Phosphatidylglycerophosphate phosphohydrolase, EC 3.1.3.27
   H2O + Phosphatidylglycerophosphate (15-methyl-hexadecanoyl, iso-C17) => Phosphatidylglycerol (15-methyl-hexadecanoyl, iso-C17) + phosphate  (cytosol)
   Genes: Yersinia_enterocolitica_FORC_002__.RAST.CDS.1054 or Yersinia_enterocolitica_FORC_002__.RAST.CDS.2261

128. isoheptadecanoyl-CDPdiacylglycerol-serine O-phosphatidyltransferase, EC 2.7.8.8
   CDP-1,2-diisoheptadecanoylglycerol (15-methyl-hexadecanoyl, iso-C17) + L-serine => CMP + H+ + Phosphatidylserine (15-methyl-hexadecanoyl, iso-C17)  (cytosol)
   Genes: Yersinia_enterocolitica_FORC_002__.RAST.CDS.135 or Yersinia_enterocolitica_FORC_002__.RAST.CDS.953

129. isoheptadecanoyl-phosphatidylserine decarboxylase, EC 4.1.1.65
   H+ + Phosphatidylserine (15-methyl-hexadecanoyl, iso-C17) => CO2 + Phosphatidylethanolamine (15-methyl-hexadecanoyl, iso-C17)  (cytosol)
   Genes: Yersinia_enterocolitica_FORC_002__.RAST.CDS.409

130. Glycerol-3-Phosphate Dehydrogenase (NAD), EC 1.1.1.94
   Glycerol 3-phosphate + NAD+ <=> Dihydroxyacetone phosphate + H+ + NADH  (cytosol)
   Genes: Yersinia_enterocolitica_FORC_002__.RAST.CDS.77

131. Alkaline Phosphatase, EC 3.1.3.1
   Dihydroxyacetone phosphate + H2O => glycerone + phosphate  (cytosol)
   Genes: Yersinia_enterocolitica_FORC_002__.RAST.CDS.1235 or Yersinia_enterocolitica_FORC_002__.RAST.CDS.2154

132. glycerol-3-phosphate dehydrogenase (NADP), EC 1.1.1.94
   Glycerol 3-phosphate + NADP+ => Dihydroxyacetone phosphate + H+ + NADPH  (cytosol)
   Genes: Yersinia_enterocolitica_FORC_002__.RAST.CDS.77

133. glycerol-3-phosphate dehydrogenase (ubiquinone-8), EC 1.1.99.5
   Glycerol 3-phosphate + Ubiquinone-8 => Dihydroxyacetone phosphate + Ubiquinol-8  (cytosol)
   Genes: Yersinia_enterocolitica_FORC_002__.RAST.CDS.4208 or (Yersinia_enterocolitica_FORC_002__.RAST.CDS.232 and Yersinia_enterocolitica_FORC_002__.RAST.CDS.231)

134. glycerol-3-phosphate dehydrogenase (menaquinone-8), EC 1.1.99.5
   Glycerol 3-phosphate + Menaquinone 8 => Dihydroxyacetone phosphate + Menaquinol 8  (cytosol)
   Genes: Yersinia_enterocolitica_FORC_002__.RAST.CDS.4208 or (Yersinia_enterocolitica_FORC_002__.RAST.CDS.232 and Yersinia_enterocolitica_FORC_002__.RAST.CDS.231)

135. glycerol-3-phosphate dehydrogenase (demethylmenaquinone-8), EC 1.1.99.5
   2-Demethylmenaquinone 8 + Glycerol 3-phosphate => 2-Demethylmenaquinol 8 + Dihydroxyacetone phosphate  (cytosol)
   Genes: Yersinia_enterocolitica_FORC_002__.RAST.CDS.4208 or (Yersinia_enterocolitica_FORC_002__.RAST.CDS.232 and Yersinia_enterocolitica_FORC_002__.RAST.CDS.231)

136. glycerol 3 phosphate dehydrogenase FAD irreversible
   FAD + Glycerol 3-phosphate => Dihydroxyacetone phosphate + FADH2  (cytosol)
   Genes: Yersinia_enterocolitica_FORC_002__.RAST.CDS.232 or Yersinia_enterocolitica_FORC_002__.RAST.CDS.4208 or Yersinia_enterocolitica_FORC_002__.RAST.CDS.231

137. Phosphatidylserine syntase (n-C14:0), EC 2.7.8.8
   CDP-1,2-ditetradecanoylglycerol + L-serine => CMP + H+ + phosphatidylserine (ditetradecanoyl, n-C14:0)  (cytosol)
   Genes: Yersinia_enterocolitica_FORC_002__.RAST.CDS.135 or Yersinia_enterocolitica_FORC_002__.RAST.CDS.953

138. Phosphatidylserine decarboxylase (n-C14:0), EC 4.1.1.65
   H+ + phosphatidylserine (ditetradecanoyl, n-C14:0) => CO2 + phosphatidylethanolamine (ditetradecanoyl, n-C14:0)  (cytosol)
   Genes: Yersinia_enterocolitica_FORC_002__.RAST.CDS.409

139. diacylglycerol kinase (n-C12:0), EC 2.7.1.107
   1,2-Diacyl-sn-glycerol (didodecanoyl, n-C12:0) + ATP => ADP + H+ + 1,2-didodecanoyl-sn-glycerol 3-phosphate  (cytosol)
   Genes: Yersinia_enterocolitica_FORC_002__.RAST.CDS.4058

140. diacylglycerol kinase (n-C14:0), EC 2.7.1.107
   1,2-Diacyl-sn-glycerol (ditetradecanoyl, n-C14:0) + ATP => ADP + H+ + 1,2-ditetradecanoyl-sn-glycerol 3-phosphate  (cytosol)
   Genes: Yersinia_enterocolitica_FORC_002__.RAST.CDS.4058

141. diacylglycerol kinase (n-C14:1), EC 2.7.1.107
   1,2-Diacyl-sn-glycerol (ditetradec-7-enoyl, n-C14:1) + ATP => ADP + H+ + 1,2-ditetradec-7-enoyl-sn-glycerol 3-phosphate  (cytosol)
   Genes: Yersinia_enterocolitica_FORC_002__.RAST.CDS.4058

142. diacylglycerol kinase (n-C16:0), EC 2.7.1.107
   1,2-Diacyl-sn-glycerol (dihexadecanoyl, n-C16:0) + ATP => ADP + H+ + 1,2-dihexadecanoyl-sn-glycerol 3-phosphate  (cytosol)
   Genes: Yersinia_enterocolitica_FORC_002__.RAST.CDS.4058

143. diacylglycerol kinase (n-C16:1), EC 2.7.1.107
   1,2-Diacyl-sn-glycerol (dihexadec-9-enoyl, n-C16:1) + ATP => ADP + H+ + 1,2-dihexadec-9-enoyl-sn-glycerol 3-phosphate  (cytosol)
   Genes: Yersinia_enterocolitica_FORC_002__.RAST.CDS.4058

144. diacylglycerol kinase (n-C18:0), EC 2.7.1.107
   1,2-Diacyl-sn-glycerol (dioctadecanoyl, n-C18:0) + ATP => ADP + H+ + 1,2-dioctadecanoyl-sn-glycerol 3-phosphate  (cytosol)
   Genes: Yersinia_enterocolitica_FORC_002__.RAST.CDS.4058

145. diacylglycerol kinase (n-C18:1), EC 2.7.1.107
   1,2-Diacyl-sn-glycerol (dioctadec-11-enoyl, n-C18:1) + ATP => ADP + H+ + 1,2-dioctadec-11-enoyl-sn-glycerol 3-phosphate  (cytosol)
   Genes: Yersinia_enterocolitica_FORC_002__.RAST.CDS.4058

146. Glycerophosphodiester Phosphodiesterase (Glycerophosphocholine), EC 3.1.4.2, 3.1.4.46
   sn-Glycero-3-phosphocholine + H2O => Choline + Glycerol 3-phosphate + H+  (cytosol)
   Genes: (Yersinia_enterocolitica_FORC_002__.RAST.CDS.263 or Yersinia_enterocolitica_FORC_002__.RAST.CDS.999 or Yersinia_enterocolitica_FORC_002__.RAST.CDS.2422) or Yersinia_enterocolitica_FORC_002__.RAST.CDS.228

147. anteisoheptadecanoyl-Diacylglycerol kinase, EC 2.7.1.107
   1,2-Dianteisoheptadecanoyl-sn-glycerol + ATP => ADP + H+ + 1,2-dianteisoheptadecanoyl-sn-glycerol 3-phosphate (14-methyl-hexadecanoyl, anteiso-C17)  (cytosol)
   Genes: Yersinia_enterocolitica_FORC_002__.RAST.CDS.4058

148. anteisopentadecanoyl-Diacylglycerol kinase, EC 2.7.1.107
   1,2-Dianteisopentadecanoyl-sn-glycerol + ATP => ADP + H+ + 1,2-dianteisopentadecanoyl-sn-glycerol 3-phosphate (12-methyl-tetradecanoyl, anteiso-C15)  (cytosol)
   Genes: Yersinia_enterocolitica_FORC_002__.RAST.CDS.4058

149. isoheptadecanoyl-Diacylglycerol kinase, EC 2.7.1.107
   1,2-Diisoheptadecanoyl-sn-glycerol + ATP => ADP + H+ + 1,2-diisoheptadecanoyl-sn-glycerol 3-phosphate (15-methyl-hexadecanoyl, iso-C17)  (cytosol)
   Genes: Yersinia_enterocolitica_FORC_002__.RAST.CDS.4058

150. isohexadecanoyl-Diacylglycerol kinase, EC 2.7.1.107
   1,2-Diisohexadecanoyl-sn-glycerol + ATP => ADP + H+ + 1,2-diisohexadecanoyl-sn-glycerol 3-phosphate (14-methyl-pentadecanoyl, iso-C16)  (cytosol)
   Genes: Yersinia_enterocolitica_FORC_002__.RAST.CDS.4058

151. isopentadecanoyl-Diacylglycerol kinase, EC 2.7.1.107
   1,2-Diisopentadecanoyl-sn-glycerol + ATP => ADP + H+ + 1,2-diisopentadecanoyl-sn-glycerol 3-phosphate (13-methyl-tetradecanoyl, iso-C15)  (cytosol)
   Genes: Yersinia_enterocolitica_FORC_002__.RAST.CDS.4058

152. isotetradecanoyl-Diacylglycerol kinase, EC 2.7.1.107
   1,2-Diisotetradecanoyl-sn-glycerol + ATP => ADP + H+ + 1,2-diisotetradecanoyl-sn-glycerol 3-phosphate (12-methyl-tridecanoyl, iso-C14)  (cytosol)
   Genes: Yersinia_enterocolitica_FORC_002__.RAST.CDS.4058

153. Lysophospholipase L1 (2-acylglycerophosphoethanolamine, n-C12:0), EC 3.1.1.5
   1-Acyl-sn-glycero-3-phosphoethanolamine (n-C12:0) + H2O => laurate + sn-Glycero-3-phosphoethanolamine + H+  (cytosol)
   Genes: Yersinia_enterocolitica_FORC_002__.RAST.CDS.226

154. Glycerophosphodiester phosphodiesterase (Glycerophosphoethanolamine), EC 3.1.4.46
   sn-Glycero-3-phosphoethanolamine + H2O => Ethanolamine + Glycerol 3-phosphate + H+  (cytosol)
   Genes: (Yersinia_enterocolitica_FORC_002__.RAST.CDS.263 or Yersinia_enterocolitica_FORC_002__.RAST.CDS.999 or Yersinia_enterocolitica_FORC_002__.RAST.CDS.2422) or Yersinia_enterocolitica_FORC_002__.RAST.CDS.228

155. Lysophospholipase L1 (2-acylglycerophosphoethanolamine, n-C14:0), EC 3.1.1.5
   1-Acyl-sn-glycero-3-phosphoethanolamine (n-C14:0) + H2O => sn-Glycero-3-phosphoethanolamine + H+ + tetradecanoate (n-C14:0)  (cytosol)
   Genes: Yersinia_enterocolitica_FORC_002__.RAST.CDS.226

156. Lysophospholipase L1 (2-acylglycerophosphoethanolamine, n-C14:1), EC 3.1.1.5
   1-Acyl-sn-glycero-3-phosphoethanolamine (n-C14:1) + H2O => sn-Glycero-3-phosphoethanolamine + H+ + tetradecenoate (n-C14:1)  (cytosol)
   Genes: Yersinia_enterocolitica_FORC_002__.RAST.CDS.226

157. Lysophospholipase L1 (2-acylglycerophosphoethanolamine, n-C16:0), EC 3.1.1.5
   1-Acyl-sn-glycero-3-phosphoethanolamine (n-C16:0) + H2O => sn-Glycero-3-phosphoethanolamine + H+ + Hexadecanoate (n-C16:0)  (cytosol)
   Genes: Yersinia_enterocolitica_FORC_002__.RAST.CDS.226

158. Lysophospholipase L1 (2-acylglycerophosphoethanolamine, n-C16:1), EC 3.1.1.5
   1-Acyl-sn-glycero-3-phosphoethanolamine (n-C16:1) + H2O => sn-Glycero-3-phosphoethanolamine + H+ + Hexadecenoate (n-C16:1)  (cytosol)
   Genes: Yersinia_enterocolitica_FORC_002__.RAST.CDS.226

159. Lysophospholipase L1 (2-acylglycerophosphoethanolamine, n-C18:0), EC 3.1.1.5
   1-Acyl-sn-glycero-3-phosphoethanolamine (n-C18:0) + H2O => sn-Glycero-3-phosphoethanolamine + H+ + octadecanoate (n-C18:0)  (cytosol)
   Genes: Yersinia_enterocolitica_FORC_002__.RAST.CDS.226

160. Lysophospholipase L1 (2-acylglycerophosphoethanolamine, n-C18:1), EC 3.1.1.5
   1-Acyl-sn-glycero-3-phosphoethanolamine (n-C18:1) + H2O => sn-Glycero-3-phosphoethanolamine + H+ + octadecenoate (n-C18:1)  (cytosol)
   Genes: Yersinia_enterocolitica_FORC_002__.RAST.CDS.226

161. Lysophospholipase L1 (2-acylglycerophosphoglycerol, n-C12:0), EC 3.1.1.5
   1-Acyl-sn-glycero-3-phosphoglycerol (n-C12:0) + H2O => laurate + Glycerophosphoglycerol + H+  (cytosol)
   Genes: Yersinia_enterocolitica_FORC_002__.RAST.CDS.226

162. Glycerophosphodiester phosphodiesterase (Glycerophosphoglycerol), EC 3.1.4.46
   Glycerophosphoglycerol + H2O => Glycerol 3-phosphate + Glycerol + H+  (cytosol)
   Genes: (Yersinia_enterocolitica_FORC_002__.RAST.CDS.999 or Yersinia_enterocolitica_FORC_002__.RAST.CDS.263 or Yersinia_enterocolitica_FORC_002__.RAST.CDS.2422) or Yersinia_enterocolitica_FORC_002__.RAST.CDS.228

163. Lysophospholipase L1 (2-acylglycerophosphoglycerol, n-C14:0), EC 3.1.1.5
   1-Acyl-sn-glycero-3-phosphoglycerol (n-C14:0) + H2O => Glycerophosphoglycerol + H+ + tetradecanoate (n-C14:0)  (cytosol)
   Genes: Yersinia_enterocolitica_FORC_002__.RAST.CDS.226

164. Lysophospholipase L1 (2-acylglycerophosphoglycerol, n-C14:1), EC 3.1.1.5
   1-Acyl-sn-glycero-3-phosphoglycerol (n-C14:1) + H2O => Glycerophosphoglycerol + H+ + tetradecenoate (n-C14:1)  (cytosol)
   Genes: Yersinia_enterocolitica_FORC_002__.RAST.CDS.226

165. Lysophospholipase L1 (2-acylglycerophosphoglycerol, n-C16:0), EC 3.1.1.5
   1-Acyl-sn-glycero-3-phosphoglycerol (n-C16:0) + H2O => Glycerophosphoglycerol + H+ + Hexadecanoate (n-C16:0)  (cytosol)
   Genes: Yersinia_enterocolitica_FORC_002__.RAST.CDS.226

166. Lysophospholipase L1 (2-acylglycerophosphoglycerol, n-C16:1), EC 3.1.1.5
   1-Acyl-sn-glycero-3-phosphoglycerol (n-C16:1) + H2O => Glycerophosphoglycerol + H+ + Hexadecenoate (n-C16:1)  (cytosol)
   Genes: Yersinia_enterocolitica_FORC_002__.RAST.CDS.226

167. Lysophospholipase L1 (2-acylglycerophosphoglycerol, n-C18:0), EC 3.1.1.5
   1-Acyl-sn-glycero-3-phosphoglycerol (n-C18:0) + H2O => Glycerophosphoglycerol + H+ + octadecanoate (n-C18:0)  (cytosol)
   Genes: Yersinia_enterocolitica_FORC_002__.RAST.CDS.226

168. Lysophospholipase L1 (2-acylglycerophosphoglycerol, n-C18:1), EC 3.1.1.5
   1-Acyl-sn-glycero-3-phosphoglycerol (n-C18:1) + H2O => Glycerophosphoglycerol + H+ + octadecenoate (n-C18:1)  (cytosol)
   Genes: Yersinia_enterocolitica_FORC_002__.RAST.CDS.226

169. Lysophospholipase L2 (2-acylglycerophosphotidate, n-C12:0), EC 3.1.1.5
   2-dodecanoyl-sn-glycerol 3-phosphate + H2O => laurate + Glycerol 3-phosphate + 2 H+  (cytosol)
   Genes: Yersinia_enterocolitica_FORC_002__.RAST.CDS.226

170. Lysophospholipase L2 (2-acylglycerophosphotidate, n-C14:0), EC 3.1.1.5
   2-tetradecanoyl-sn-glycerol 3-phosphate + H2O => Glycerol 3-phosphate + 2 H+ + tetradecanoate (n-C14:0)  (cytosol)
   Genes: Yersinia_enterocolitica_FORC_002__.RAST.CDS.226

171. Lysophospholipase L2 (2-acylglycerophosphotidate, n-C14:1), EC 3.1.1.5
   2-tetradec-7-enoyl-sn-glycerol 3-phosphate + H2O => Glycerol 3-phosphate + 2 H+ + tetradecenoate (n-C14:1)  (cytosol)
   Genes: Yersinia_enterocolitica_FORC_002__.RAST.CDS.226

172. Lysophospholipase L2 (2-acylglycerophosphotidate, n-C16:0), EC 3.1.1.5
   2-hexadecanoyl-sn-glycerol 3-phosphate + H2O => Glycerol 3-phosphate + 2 H+ + Hexadecanoate (n-C16:0)  (cytosol)
   Genes: Yersinia_enterocolitica_FORC_002__.RAST.CDS.226

173. Lysophospholipase L2 (2-acylglycerophosphotidate, n-C16:1), EC 3.1.1.5
   2-hexadec-9-enoyl-sn-glycerol 3-phosphate + H2O => Glycerol 3-phosphate + 2 H+ + Hexadecenoate (n-C16:1)  (cytosol)
   Genes: Yersinia_enterocolitica_FORC_002__.RAST.CDS.226

174. Lysophospholipase L2 (2-acylglycerophosphotidate, n-C18:0), EC 3.1.1.5
   2-octadecanoyl-sn-glycerol 3-phosphate + H2O => Glycerol 3-phosphate + 2 H+ + octadecanoate (n-C18:0)  (cytosol)
   Genes: Yersinia_enterocolitica_FORC_002__.RAST.CDS.226

175. Lysophospholipase L2 (2-acylglycerophosphotidate, n-C18:1), EC 3.1.1.5
   2-octadec-11-enoyl-sn-glycerol 3-phosphate + H2O => Glycerol 3-phosphate + 2 H+ + octadecenoate (n-C18:1)  (cytosol)
   Genes: Yersinia_enterocolitica_FORC_002__.RAST.CDS.226

176. Lysophospholipase L2 (2-acylglycerophosphoethanolamine, n-C12:0), EC 3.1.1.5
   2-Acyl-sn-glycero-3-phosphoethanolamine (n-C12:0) + H2O => laurate + sn-Glycero-3-phosphoethanolamine + H+  (cytosol)
   Genes: Yersinia_enterocolitica_FORC_002__.RAST.CDS.226

177. Lysophospholipase L2 (2-acylglycerophosphoethanolamine, n-C14:0), EC 3.1.1.5
   2-Acyl-sn-glycero-3-phosphoethanolamine (n-C14:0) + H2O => sn-Glycero-3-phosphoethanolamine + H+ + tetradecanoate (n-C14:0)  (cytosol)
   Genes: Yersinia_enterocolitica_FORC_002__.RAST.CDS.226

178. Lysophospholipase L2 (2-acylglycerophosphoethanolamine, n-C14:1), EC 3.1.1.5
   2-Acyl-sn-glycero-3-phosphoethanolamine (n-C14:1) + H2O => sn-Glycero-3-phosphoethanolamine + H+ + tetradecenoate (n-C14:1)  (cytosol)
   Genes: Yersinia_enterocolitica_FORC_002__.RAST.CDS.226

179. Lysophospholipase L2 (2-acylglycerophosphoethanolamine, n-C16:0), EC 3.1.1.5
   2-Acyl-sn-glycero-3-phosphoethanolamine (n-C16:0) + H2O => sn-Glycero-3-phosphoethanolamine + H+ + Hexadecanoate (n-C16:0)  (cytosol)
   Genes: Yersinia_enterocolitica_FORC_002__.RAST.CDS.226

180. Lysophospholipase L2 (2-acylglycerophosphoethanolamine, n-C16:1), EC 3.1.1.5
   2-Acyl-sn-glycero-3-phosphoethanolamine (n-C16:1) + H2O => sn-Glycero-3-phosphoethanolamine + H+ + Hexadecenoate (n-C16:1)  (cytosol)
   Genes: Yersinia_enterocolitica_FORC_002__.RAST.CDS.226

181. Lysophospholipase L2 (2-acylglycerophosphoethanolamine, n-C18:0), EC 3.1.1.5
   2-Acyl-sn-glycero-3-phosphoethanolamine (n-C18:0) + H2O => sn-Glycero-3-phosphoethanolamine + H+ + octadecanoate (n-C18:0)  (cytosol)
   Genes: Yersinia_enterocolitica_FORC_002__.RAST.CDS.226

182. Lysophospholipase L2 (2-acylglycerophosphoethanolamine, n-C18:1), EC 3.1.1.5
   2-Acyl-sn-glycero-3-phosphoethanolamine (n-C18:1) + H2O => sn-Glycero-3-phosphoethanolamine + H+ + octadecenoate (n-C18:1)  (cytosol)
   Genes: Yersinia_enterocolitica_FORC_002__.RAST.CDS.226

183. Lysophospholipase L2 (2-acylglycerophosphoglycerol, n-C12:0), EC 3.1.1.5
   2-Acyl-sn-glycero-3-phosphoglycerol (n-C12:0) + H2O => laurate + Glycerophosphoglycerol + H+  (cytosol)
   Genes: Yersinia_enterocolitica_FORC_002__.RAST.CDS.226

184. Lysophospholipase L2 (2-acylglycerophosphoglycerol, n-C14:0), EC 3.1.1.5
   2-Acyl-sn-glycero-3-phosphoglycerol (n-C14:0) + H2O => Glycerophosphoglycerol + H+ + tetradecanoate (n-C14:0)  (cytosol)
   Genes: Yersinia_enterocolitica_FORC_002__.RAST.CDS.226

185. Lysophospholipase L2 (2-acylglycerophosphoglycerol, n-C14:1), EC 3.1.1.5
   2-Acyl-sn-glycero-3-phosphoglycerol (n-C14:1) + H2O => Glycerophosphoglycerol + H+ + tetradecenoate (n-C14:1)  (cytosol)
   Genes: Yersinia_enterocolitica_FORC_002__.RAST.CDS.226

186. Lysophospholipase L2 (2-acylglycerophosphoglycerol, n-C16:0), EC 3.1.1.5
   2-Acyl-sn-glycero-3-phosphoglycerol (n-C16:0) + H2O => Glycerophosphoglycerol + H+ + Hexadecanoate (n-C16:0)  (cytosol)
   Genes: Yersinia_enterocolitica_FORC_002__.RAST.CDS.226

187. Lysophospholipase L2 (2-acylglycerophosphoglycerol, n-C16:1), EC 3.1.1.5
   2-Acyl-sn-glycero-3-phosphoglycerol (n-C16:1) + H2O => Glycerophosphoglycerol + H+ + Hexadecenoate (n-C16:1)  (cytosol)
   Genes: Yersinia_enterocolitica_FORC_002__.RAST.CDS.226

188. Lysophospholipase L2 (2-acylglycerophosphoglycerol, n-C18:0), EC 3.1.1.5
   2-Acyl-sn-glycero-3-phosphoglycerol (n-C18:0) + H2O => Glycerophosphoglycerol + H+ + octadecanoate (n-C18:0)  (cytosol)
   Genes: Yersinia_enterocolitica_FORC_002__.RAST.CDS.226

189. Lysophospholipase L2 (2-acylglycerophosphoglycerol, n-C18:1), EC 3.1.1.5
   2-Acyl-sn-glycero-3-phosphoglycerol (n-C18:1) + H2O => Glycerophosphoglycerol + H+ + octadecenoate (n-C18:1)  (cytosol)
   Genes: Yersinia_enterocolitica_FORC_002__.RAST.CDS.226

Subsystem: Glycerophospholipid metabolism